Biosynthesis of nucleotide sugars - Sinomonas cyclohexanicum
KEGG pathway ccyc01250
Organism: Sinomonas cyclohexanicum (Prokaryotes > Bacteria > Actinomycetota > Sinomonas)
Genes are placed on KEGG's reference pathway by orthology. The organism may not use every step.
Class: Pathway map

UDP-MurNAc biosynthesis, Fru-6P => UDP-MurNAc (module M00995, complete in this genome):
(1) D-Fructose 6-phosphate => D-Glucosamine 6-phosphate. L-Glutamine + D-Fructose 6-phosphate <=> L-Glutamate + D-Glucosamine 6-phosphate (R00768, EC 2.6.1.16). Catalysed by glutamine---fructose-6-phosphate transaminase (isomerizing): glmS (SCMU_29350).
(2) D-Glucosamine 6-phosphate => alpha-D-Glucosamine 1-phosphate. alpha-D-Glucosamine 1-phosphate <=> D-Glucosamine 6-phosphate (R02060, EC 5.4.2.10). Catalysed by phosphoglucosamine mutase: glmM (SCMU_29450).
(3) alpha-D-Glucosamine 1-phosphate => N-Acetyl-alpha-D-glucosamine 1-phosphate. Acetyl-CoA + alpha-D-Glucosamine 1-phosphate <=> CoA + N-Acetyl-alpha-D-glucosamine 1-phosphate (R05332, EC 2.3.1.157). Catalysed by bifunctional UDP-N-acetylglucosamine pyrophosphorylase / glucosamine-1-phosphate N-acetyltransferase: glmU (SCMU_12910).
(4) N-Acetyl-alpha-D-glucosamine 1-phosphate => UDP-N-acetyl-alpha-D-glucosamine. UTP + N-Acetyl-alpha-D-glucosamine 1-phosphate <=> Diphosphate + UDP-N-acetyl-alpha-D-glucosamine (R00416, EC 2.7.7.23). Catalysed by bifunctional UDP-N-acetylglucosamine pyrophosphorylase / glucosamine-1-phosphate N-acetyltransferase: glmU.
(5) UDP-N-acetyl-alpha-D-glucosamine => UDP-N-acetyl-3-(1-carboxyvinyl)-D-glucosamine. Phosphoenolpyruvate + UDP-N-acetyl-alpha-D-glucosamine <=> UDP-N-acetyl-3-(1-carboxyvinyl)-D-glucosamine + Orthophosphate (R00660, EC 2.5.1.7). Catalysed by UDP-N-acetylglucosamine 1-carboxyvinyltransferase: murA (SCMU_24080), SCMU_35640.
(6) UDP-N-acetyl-3-(1-carboxyvinyl)-D-glucosamine => UDP-N-acetylmuramate. UDP-N-acetylmuramate + NAD+ <=> UDP-N-acetyl-3-(1-carboxyvinyl)-D-glucosamine + NADH + H+ (R03191, EC 1.3.1.98). Catalysed by UDP-N-acetylmuramate dehydrogenase: murB (SCMU_30630). Alternatively: UDP-N-acetylmuramate + NADP+ <=> UDP-N-acetyl-3-(1-carboxyvinyl)-D-glucosamine + NADPH + H+ (R03192, EC 1.3.1.98). Catalysed by UDP-N-acetylmuramate dehydrogenase: murB.

UDP-Glc biosynthesis, Glc => UDP-Glc (module M00549, complete in this genome):
(1) alpha-D-Glucose => alpha-D-Glucose 6-phosphate. ATP + alpha-D-Glucose <=> ADP + alpha-D-Glucose 6-phosphate (R01786, EC 2.7.1.2). Catalysed by glucokinase: SCMU_07070, SCMU_17570. Alternatively: Polyphosphate + alpha-D-Glucose <=> Polyphosphate + alpha-D-Glucose 6-phosphate (R02189, EC 2.7.1.63). Catalysed by polyphosphate glucokinase: SCMU_17970.
(2) alpha-D-Glucose 6-phosphate => D-Glucose 1-phosphate. D-Glucose 1-phosphate <=> alpha-D-Glucose 6-phosphate (R00959, EC 5.4.2.2). Catalysed by phosphoglucomutase: SCMU_02890.
(3) D-Glucose 1-phosphate => UDP-glucose. UTP + D-Glucose 1-phosphate <=> Diphosphate + UDP-glucose (R00289, EC 2.7.7.9). Catalysed by UTP--glucose-1-phosphate uridylyltransferase: SCMU_26010, SCMU_28190.

dTDP-L-Rha biosynthesis, Glc-1P => dTDP-L-Rha (module M00793, complete in this genome):
(1) D-Glucose 1-phosphate => dTDP-glucose. dTTP + D-Glucose 1-phosphate <=> Diphosphate + dTDP-glucose (R02328, EC 2.7.7.24). Catalysed by glucose-1-phosphate thymidylyltransferase: SCMU_26040.
(2) dTDP-glucose => dTDP-4-oxo-6-deoxy-D-glucose. dTDP-glucose <=> dTDP-4-oxo-6-deoxy-D-glucose + H2O (R06513, EC 4.2.1.46). Catalysed by dTDP-glucose 4,6-dehydratase: SCMU_26030.
(3) dTDP-4-oxo-6-deoxy-D-glucose <=> dTDP-4-dehydro-beta-L-rhamnose (R06514, EC 5.1.3.13). Catalysed by dTDP-4-dehydrorhamnose 3,5-epimerase/reductase: SCMU_26020.
(4) dTDP-4-dehydro-beta-L-rhamnose => dTDP-L-rhamnose. dTDP-L-rhamnose + NADP+ <=> dTDP-4-dehydro-beta-L-rhamnose + NADPH + H+ (R02777, EC 1.1.1.133). Catalysed by dTDP-4-dehydrorhamnose 3,5-epimerase/reductase: SCMU_26020.

GDP-Man biosynthesis, Fru-6P => GDP-Man (module M01000, complete in this genome):
(1) D-Fructose 6-phosphate <=> D-Mannose 6-phosphate. D-Mannose 6-phosphate <=> D-Fructose 6-phosphate (R00772, EC 5.3.1.8). Catalysed by mannose-6-phosphate isomerase: SCMU_12600.
(2) D-Mannose 6-phosphate <=> D-Mannose 1-phosphate (R01818, EC 5.4.2.8). Catalysed by phosphomannomutase: manB (SCMU_07230), SCMU_13330.
(3) D-Mannose 1-phosphate => GDP-mannose. GTP + D-Mannose 1-phosphate <=> Diphosphate + GDP-mannose (R00885, EC 2.7.7.13). Catalysed by mannose-1-phosphate guanylyltransferase: SCMU_12070.

UDP-Gal biosynthesis, Gal => UDP-Gal (module M00554, complete in this genome):
(1) alpha-D-Galactose => alpha-D-Galactose 1-phosphate. ATP + alpha-D-Galactose <=> ADP + alpha-D-Galactose 1-phosphate (R01092, EC 2.7.1.6). Catalysed by galactokinase: galK (SCMU_12320).
(2) alpha-D-Galactose 1-phosphate => UDP-alpha-D-galactose. UDP-glucose + alpha-D-Galactose 1-phosphate <=> D-Glucose 1-phosphate + UDP-alpha-D-galactose (R00955, EC 2.7.7.12). Catalysed by UDPglucose--hexose-1-phosphate uridylyltransferase: galT (SCMU_12330).

UDP-Galf biosynthesis, UDP-Glc => UDP-Galf (module M01004, complete in this genome):
(1) UDP-glucose <=> UDP-alpha-D-galactose (R00291, EC 5.1.3.2). Catalysed by UDP-glucose 4-epimerase: SCMU_13060, galE_1 (SCMU_27380), galE_2 (SCMU_29140).
(2) UDP-alpha-D-galactose <=> UDP-alpha-D-galactofuranose (R00505, EC 5.4.99.9). Catalysed by UDP-galactopyranose mutase: SCMU_26170.

ADP-LDmanHep biosynthesis, sedoheptulose-7P => ADP-LDmanHep (module M00064, partly present):
(1) Sedoheptulose 7-phosphate => D-glycero-beta-D-manno-Heptose 7-phosphate. Reaction R05645. No gene is listed for this step.
(2) D-glycero-beta-D-manno-Heptose 7-phosphate => D-glycero-beta-D-manno-Heptose 1,7-bisphosphate. ATP + D-glycero-beta-D-manno-Heptose 7-phosphate <=> ADP + D-glycero-beta-D-manno-Heptose 1,7-bisphosphate (R05646, EC 2.7.1.167). Catalysed by D-beta-D-heptose 7-phosphate kinase / D-beta-D-heptose 1-phosphate adenosyltransferase: SCMU_07690.
(3) D-glycero-beta-D-manno-Heptose 1,7-bisphosphate => D-glycero-beta-D-manno-Heptose 1-phosphate. D-glycero-beta-D-manno-Heptose 1,7-bisphosphate + H2O <=> D-glycero-beta-D-manno-Heptose 1-phosphate + Orthophosphate (R05647, EC 3.1.3.82). Catalysed by D-glycero-D-manno-heptose 1,7-bisphosphate phosphatase: SCMU_07670.
(4) D-glycero-beta-D-manno-Heptose 1-phosphate => ADP-D-glycero-beta-D-manno-heptose. ATP + D-glycero-beta-D-manno-Heptose 1-phosphate <=> Diphosphate + ADP-D-glycero-beta-D-manno-heptose (R05644, EC 2.7.7.70). Catalysed by D-beta-D-heptose 7-phosphate kinase / D-beta-D-heptose 1-phosphate adenosyltransferase: SCMU_07690.
(5) ADP-D-glycero-beta-D-manno-heptose => ADP-L-glycero-beta-D-manno-heptose. Reaction R05176. No gene is listed for this step.

Further reactions:
5-N-Acetyl-7-N-(D-alanyl)-legionaminic acid => CMP-5-N-acetyl-7-N-(D-alanyl)-legionaminic acid. 5-N-Acetyl-7-N-(D-alanyl)-legionaminic acid + CTP <=> CMP-5-N-acetyl-7-N-(D-alanyl)-legionaminic acid + Diphosphate (R12562, EC 2.7.7.-). Catalysed by 5-N-acetyl-7-N-(D-alanyl)-legionaminic acid cytidylyltransferase: neuA (SCMU_29030).
UDP-N-acetyl-2-amino-2-deoxy-D-glucuronate => UDP-2-acetamido-2-deoxy-alpha-D-ribo-hex-3-uluronate. UDP-N-acetyl-2-amino-2-deoxy-D-glucuronate + NAD+ <=> UDP-2-acetamido-2-deoxy-alpha-D-ribo-hex-3-uluronate + NADH + H+ (R10140, EC 1.1.1.335). Catalysed by UDP-N-acetyl-2-amino-2-deoxyglucuronate dehydrogenase: SCMU_39910.
UDP-2-acetamido-3-amino-2,3-dideoxy-alpha-D-glucuronate => UDP-2,3-diacetamido-2,3-dideoxy-alpha-D-glucuronate. Acetyl-CoA + UDP-2-acetamido-3-amino-2,3-dideoxy-alpha-D-glucuronate <=> CoA + UDP-2,3-diacetamido-2,3-dideoxy-alpha-D-glucuronate (R10100, EC 2.3.1.201). Catalysed by UDP-2-acetamido-3-amino-2,3-dideoxy-glucuronate N-acetyltransferase: SCMU_26210.
D-glycero-alpha-D-manno-Heptose 1,7-bisphosphate => D-glycero-alpha-D-manno-Heptose 1-phosphate. D-glycero-alpha-D-manno-Heptose 1,7-bisphosphate + H2O <=> D-glycero-alpha-D-manno-Heptose 1-phosphate + Orthophosphate (R09771, EC 3.1.3.83). Catalysed by D-glycero-D-manno-heptose 1,7-bisphosphate phosphatase: SCMU_07670.
UDP-glucose => UDP-glucuronate. UDP-glucose + H2O + 2 NAD+ <=> UDP-glucuronate + 2 NADH + 2 H+ (R00286, EC 1.1.1.22). Catalysed by UDPglucose 6-dehydrogenase: SCMU_11560.
D-Glucose 1-phosphate => ADP-glucose. ATP + D-Glucose 1-phosphate <=> Diphosphate + ADP-glucose (R00948, EC 2.7.7.27). Catalysed by glucose-1-phosphate adenylyltransferase: glgC (SCMU_20310).
alpha-D-Glucose 6-phosphate <=> D-Fructose 6-phosphate (R13199, EC 5.3.1.9). Catalysed by glucose-6-phosphate isomerase: pgi (SCMU_19880).
UDP-L-arabinose <=> UDP-L-arabinofuranose (R09009, EC 5.4.99.9). Catalysed by UDP-galactopyranose mutase: SCMU_26170.
D-Fructose => D-Fructose 6-phosphate. ATP + D-Fructose <=> ADP + D-Fructose 6-phosphate (R00760, EC 2.7.1.4). Catalysed by fructokinase: SCMU_02700.

Modules complete in this genome:
UDP-Glc biosynthesis, Glc => UDP-Glc (M00549)
UDP-Gal biosynthesis, Gal => UDP-Gal (M00554)
dTDP-L-Rha biosynthesis, Glc-1P => dTDP-L-Rha (M00793)
UDP-GlcNAc biosynthesis, prokaryotes, Fru-6P => UDP-GlcNAc (M00909)
UDP-MurNAc biosynthesis, Fru-6P => UDP-MurNAc (M00995)
UDP-Galf biosynthesis, UDP-Glc => UDP-Galf (M01004)
GDP-Man biosynthesis, Fru-6P => GDP-Man (M01000)
